Cardiolipin Biosynthesis CL(14:0/14:0/20:0/20:3(8Z,11Z,14Z)) (SMP0082775, PW083793)

Organism: Caenorhabditis elegans
Category: Metabolic

Description:
Cardiolipin (CL) is an important component of the inner mitochondrial membrane where it constitutes about 20% of the total lipid composition. It is essential for the optimal function of numerous enzymes that are involved in mitochondrial energy metabolism (Wikipedia). Cardiolipin biosynthesis occurs mainly in the mitochondria, but there also exists an alternative synthesis route for CDP-diacylglycerol that takes place in the endoplasmic reticulum. This second route may supplement this pathway. All membrane-localized enzymes are coloured dark green in the image. First, dihydroxyacetone phosphate (or glycerone phosphate) from glycolysis is used by the cytosolic enzyme glycerol-3-phosphate dehydrogenase [NAD(+)] to synthesize sn-glycerol 3-phosphate. Second, the mitochondrial outer membrane enzyme glycerol-3-phosphate acyltransferase esterifies an acyl-group to the sn-1 position of sn-glycerol 3-phosphate to form 1-acyl-sn-glycerol 3-phosphate (lysophosphatidic acid or LPA). Third, the enzyme 1-acyl-sn-glycerol-3-phosphate acyltransferase converts LPA into phosphatidic acid (PA or 1,2-diacyl-sn-glycerol 3-phosphate) by esterifying an acyl-group to the sn-2 position of the glycerol backbone. PA is then transferred to the inner mitochondrial membrane to continue cardiolipin synthesis. Fourth, magnesium-dependent phosphatidate cytidylyltransferase catalyzes the conversion of PA into CDP-diacylglycerol. Fifth, CDP-diacylglycerol--glycerol-3-phosphate 3-phosphatidyltransferase synthesizes phosphatidylglycerophosphate (PGP). Sixth, phosphatidylglycerophosphatase and protein-tyrosine phosphatase dephosphorylates PGP to form phosphatidylglycerol (PG). Last, cardiolipin synthase catalyzes the synthesis of cardiolipin by transferring a phosphatidyl group from a second CDP-diacylglycerol to PG.

Reactions and transport:
1. NADH + Dihydroxyacetone phosphate + Hydrogen Ion => NAD + Glycerol 3-phosphate; catalysed by Glycerol-3-phosphate dehydrogenase [NAD(+)], cytoplasmic (gpdh-2)
2. Tetradecanoyl-CoA + Glycerol 3-phosphate => Coenzyme A + LPA(14:0/0:0); catalysed by Probable glycerol-3-phosphate acyltransferase, mitochondrial (acl-6)
3. LPA(14:0/0:0) + Tetradecanoyl-CoA => Coenzyme A + PA(14:0/14:0); catalysed by Putative 1-acyl-sn-glycerol-3-phosphate acyltransferase acl-1 (acl-1)
4. Transport: PA(14:0/14:0) [Mitochondrial Outer Membrane] => PA(14:0/14:0) [Mitochondrial Inner Membrane]
5. PA(14:0/14:0) + Cytidine triphosphate => CDP-DG(14:0/14:0) + Pyrophosphate; catalysed by Phosphatidate cytidylyltransferase (cdgs-1); EC 2.7.7.41
6. CDP-DG(14:0/14:0) + Glycerol 3-phosphate => Cytidine monophosphate + PGP(14:0/14:0); catalysed by CDP-diacylglycerol--glycerol-3-phosphate 3-phosphatidyltransferase (pgs-1); EC 2.7.8.5
7. Water + PGP(14:0/14:0) => PG(14:0/14:0) + Phosphate; catalysed by Uncharacterized protein (F13D11.3)
8. PG(14:0/14:0) + CDP-DG(20:0/20:3(8Z,11Z,14Z)) => Cytidine monophosphate + CL(14:0/14:0/20:0/20:3(8Z,11Z,14Z)); catalysed by Probable cardiolipin synthase (CMP-forming) (crls-1)

Linked pathways:
Glycolysis via Dihydroxyacetone phosphate

Proteins:
Probable glycerol-3-phosphate dehydrogenase 2 (gpdh-2, P34517); Probable cardiolipin synthase (CMP-forming) (crls-1, O01916); Uncharacterized protein (F13D11.3, Q19388); CDP-diacylglycerol--glycerol-3-phosphate 3-phosphatidyltransferase (pgs-1, Q9BL79); Phosphatidate cytidylyltransferase (cdgs-1, P53439); Putative 1-acyl-sn-glycerol-3-phosphate acyltransferase acl-1 (acl-1, Q93841); Probable glycerol-3-phosphate acyltransferase, mitochondrial (acl-6, Q22949)

Metabolites:
CDP-DG(14:0/14:0); CDP-DG(20:0/20:3(8Z,11Z,14Z)); CL(14:0/14:0/20:0/20:3(8Z,11Z,14Z)); Coenzyme A; Cytidine monophosphate; Cytidine triphosphate; Dihydroxyacetone phosphate; Glycerol 3-phosphate; Hydrogen Ion; LPA(14:0/0:0); NAD; NADH; PA(14:0/14:0); PG(14:0/14:0); PGP(14:0/14:0); Phosphate; Pyrophosphate; Tetradecanoyl-CoA; Water